Pathway: Polyketide sugar unit biosynthesis - Acinetobacter sp. 2019-01-05
KEGG pathway aczq00523
Organism: Acinetobacter sp. 2019-01-05 (Prokaryotes > Bacteria > other Gammaproteobacteria > Acinetobacter)
The steps and any description are KEGG's general ones. This genome's genes are matched to them by orthology.
Only part of this genome's gene assignments is listed here.
Class: Metabolism > Metabolism of terpenoids and polyketides

## Reactions
dTDP-glucose => dTDP-4-oxo-6-deoxy-D-glucose. dTDP-glucose <=> dTDP-4-oxo-6-deoxy-D-glucose + H2O (R06513, EC 4.2.1.46). Catalysed by dTDP-glucose 4,6-dehydratase: rfbB (SC192_18125).
